Fatty acid biosynthesis in Prochlorococcus marinus subsp. pastoris str. CCMP1986
Subsystem of Model Exported from COBRA Toolbox (segrelab/Prochlorococcus_Model), a genome-scale metabolic model of Prochlorococcus marinus subsp. pastoris str. CCMP1986. It holds 39 reactions and 10 genes.

reaction | equation | compartment | EC | gene rule | PMID
Oleoyl-[acyl-carrier protein] hydrolase | H2O + Hexadecanoyl-(acp) <=> Acyl-carrier protein + Hexadecanoic acid | cytoplasm | - | - | -
acetyl-CoA:[acyl-carrier-protein] S-acetyltransferase | Acyl-carrier protein + Acetyl_CoA => CoA + Acetyl-(acyl-carrier protein) | cytoplasm | - | COBRAProtein43 | -
Acyl-[acyl-carrier-protein]:malonyl-[acyl-carrier-protein] C-acyltransferase | Malonyl-(acyl-carrier protein) + Acetyl-(acyl-carrier protein) => CO2 + Acyl-carrier protein + Acetoacetyl-(acp) | cytoplasm | - | COBRAProtein43 and COBRAProtein524 | -
(3R)-3-Hydroxybutanoyl-[acyl-carrier protein]:NADP+ oxidoreductase | NADP+ + (3R)-3-Hydroxybutanoyl-(acyl-carrier protein) <=> NADPH + H+ + Acetoacetyl-(acp) | cytoplasm | - | COBRAProtein175 | -
Malonyl-CoA:[acyl-carrier-protein] S-malonyltransferase | Malonyl-CoA + Acyl-carrier protein => CoA + Malonyl-(acyl-carrier protein) | cytoplasm | - | COBRAProtein523 and COBRAProtein44 and COBRAProtein524 and COBRAProtein43 and COBRAProtein455 | -
dodecanoyl-[acyl-carrier-protein]:malonyl-[acyl-carrier-protein] C-acyltransferase | Malonyl-(acyl-carrier protein) + Dodecanoyl-(acyl-carrier protein) => CO2 + Acyl-carrier protein + 3-Oxotetradecanoyl-(acp) | cytoplasm | - | COBRAProtein524 | -
(3R)-3-Hydroxytetradecanoyl-[acyl-carrier-protein]:NADP+ oxidoreductase | NADP+ + (3R)-3-Hydroxytetradecanoyl-(acyl-carrier protein) <=> NADPH + H+ + 3-Oxotetradecanoyl-(acp) | cytoplasm | - | COBRAProtein175 | -
butyryl-[acyl-carrier protein]:malonyl-[acyl-carrier-protein] C-acyltransferase | Malonyl-(acyl-carrier protein) + Butyryl-(acp) => CO2 + Acyl-carrier protein + 3-Oxohexanoyl-(acp) | cytoplasm | - | COBRAProtein43 and COBRAProtein524 and COBRAProtein455 | -
(3R)-3-Hydroxyhexanoyl-[acyl-carrier-protein]:NADP+ oxidoreductase | NADP+ + (R)-3-Hydroxyhexanoyl-(acp) <=> NADPH + H+ + 3-Oxohexanoyl-(acp) | cytoplasm | - | COBRAProtein175 | -
hexanoyl-[acyl-carrier protein]:malonyl-[acyl-carrier-protein] C-acyltransferase | Malonyl-(acyl-carrier protein) + Hexanoyl-(acp) => CO2 + Acyl-carrier protein + 3-Oxooctanoyl-(acp) | cytoplasm | - | COBRAProtein524 | -
(3R)-3-Hydroxyoctanoyl-[acyl-carrier-protein]:NADP+ oxidoreductase | NADP+ + (3R)-3-Hydroxyoctanoyl-(acyl-carrier protein) <=> NADPH + H+ + 3-Oxooctanoyl-(acp) | cytoplasm | - | COBRAProtein175 | -
Octanoyl-[acyl-carrier protein]:malonyl-[acyl-carrier-protein] C-acyltransferase | Malonyl-(acyl-carrier protein) + Octanoyl-(acp) => CO2 + Acyl-carrier protein + 3-Oxodecanoyl-(acp) | cytoplasm | - | COBRAProtein524 | -
(3R)-3-Hydroxydecanoyl-[acyl-carrier-protein]:NADP+ oxidoreductase | NADP+ + (3R)-3-Hydroxydecanoyl-(acyl-carrier protein) <=> NADPH + H+ + 3-Oxodecanoyl-(acp) | cytoplasm | - | COBRAProtein175 | -
Decanoyl-[acyl-carrier protein]:malonyl-[acyl-carrier-protein] C-acyltransferase | Malonyl-(acyl-carrier protein) + Decanoyl-(acp) => CO2 + Acyl-carrier protein + 3-Oxododecanoyl-(acp) | cytoplasm | - | COBRAProtein524 | -
(3R)-3-Hydroxydodecanoyl-[acyl-carrier-protein]:NADP+ oxidoreductase | NADP+ + (R)-3-Hydroxydodecanoyl-(acp) <=> NADPH + H+ + 3-Oxododecanoyl-(acp) | cytoplasm | - | COBRAProtein175 | -
Tetradecanoyl-[acyl-carrier protein]:malonyl-[acyl-carrier-protein] C-acyltransferase | Malonyl-(acyl-carrier protein) + Tetradecanoyl-(acp) => CO2 + Acyl-carrier protein + 3-Oxohexadecanoyl-(acp) | cytoplasm | - | COBRAProtein524 | -
(3R)-3-Hydroxypalmitoyl-[acyl-carrier-protein]:NADP+ oxidoreductase | NADP+ + (3R)-3-Hydroxypalmitoyl-(acyl-carrier protein) <=> NADPH + H+ + 3-Oxohexadecanoyl-(acp) | cytoplasm | - | COBRAProtein175 | -
3oxoacyl-acp synthase (c18:0) | Malonyl-(acyl-carrier protein) + Hexadecanoyl-(acp) => CO2 + Acyl-carrier protein + 3-Oxostearoyl-(acp) | cytoplasm | - | COBRAProtein524 | -
3oxoacyl-acp reductase (c18:0) | NADPH + H+ + 3-Oxostearoyl-(acp) <=> NADP+ + 3-Hydroxyoctadecanoyl-(acp) | cytoplasm | - | COBRAProtein175 | -
3hydroxyacyl-acp dehydratase (c18:0) | 3-Hydroxyoctadecanoyl-(acp) <=> H2O + (2E)-Octadecenoyl-(acp) | cytoplasm | - | COBRAProtein455 | -
rxn07579 | NADH + H+ + (2E)-Octadecenoyl-(acp) <=> NAD+ + Octadecanoyl-(acyl-carrier protein) | cytoplasm | - | COBRAProtein115 | -
Steroyl desaturase | Oxygen + Reduced ferredoxin + Octadecanoyl-(acyl-carrier protein) => 2 H2O + Oxidized ferredoxin + Oleoyl-[acyl-carrier protein] | cytoplasm | - | COBRAProtein546 | -
Oleoyl desaturase | Oxygen + Reduced ferredoxin + Oleoyl-[acyl-carrier protein] => 2 H2O + Oxidized ferredoxin + Linoleoyl-[acyl-carrier protein] | cytoplasm | - | COBRAProtein463 | -
fatty-acyl-ACP hydrolase | H2O + Octadecanoyl-(acyl-carrier protein) => Acyl-carrier protein + Octadecanoic_acid | cytoplasm | - | COBRAProtein156 | -
(3R)-3-Hydroxybutanoyl-[acyl-carrier-protein] hydro-lyase | (3R)-3-Hydroxybutanoyl-(acyl-carrier protein) <=> H2O + But-2-enoyl-(acyl-carrier protein) | cytoplasm | - | COBRAProtein455 | -
Butyryl-[acyl-carrier protein]:malonyl-CoA C-acyltransferase(decarboxylating, oxoacyl- and enoyl-reducing and thioester-hydrolysing) | NADP+ + Butyryl-(acp) <=> NADPH + H+ + But-2-enoyl-(acyl-carrier protein) | cytoplasm | - | COBRAProtein115 and COBRAProtein524 and COBRAProtein43 | -
(3R)-3-Hydroxybutanoyl-[acyl-carrier-protein] hydro-lyase | (3R)-3-Hydroxydecanoyl-(acyl-carrier protein) <=> H2O + trans-Dec-2-enoyl-(acp) | cytoplasm | - | COBRAProtein455 | -
Decanoyl-[acyl-carrier protein]:malonyl-CoA C-acyltransferase(decarboxylating, oxoacyl- and enoyl-reducing and thioester-hydrolysing) | NADP+ + Decanoyl-(acp) <=> NADPH + H+ + trans-Dec-2-enoyl-(acp) | cytoplasm | - | COBRAProtein115 | -
(3R)-3-Hydroxybutanoyl-[acyl-carrier-protein] hydro-lyase | (3R)-3-Hydroxyoctanoyl-(acyl-carrier protein) <=> H2O + trans-Oct-2-enoyl-(acp) | cytoplasm | - | COBRAProtein455 | -
Octanoyl-[acyl-carrier protein]:malonyl-CoA C-acyltransferase(decarboxylating, oxoacyl- and enoyl-reducing and thioester-hydrolysing) | NADP+ + Octanoyl-(acp) <=> NADPH + H+ + trans-Oct-2-enoyl-(acp) | cytoplasm | - | COBRAProtein115 | -
(3R)-3-hydroxypalmitoyl-[acyl-carrier-protein] hydro-lyase | (3R)-3-Hydroxypalmitoyl-(acyl-carrier protein) <=> H2O + trans-Hexadec-2-enoyl-(acp) | cytoplasm | - | COBRAProtein455 | -
Hexadecanoyl-[acyl-carrier protein:malonyl-CoA C-acyltransferase(decarboxylating, oxoacyl- and enoyl-reducing and thioester-hydrolysing) | NADP+ + Hexadecanoyl-(acp) <=> NADPH + H+ + trans-Hexadec-2-enoyl-(acp) | cytoplasm | - | COBRAProtein115 | -
(3R)-3-Hydroxypalmitoyl-[acyl-carrier-protein] hydro-lyase | (3R)-3-Hydroxytetradecanoyl-(acyl-carrier protein) <=> H2O + trans-Tetradec-2-enoyl-(acp) | cytoplasm | - | COBRAProtein455 | -
Tetradecanoyl-[acyl-carrier protein]:malonyl-CoA C-acyltransferase(decarboxylating, oxoacyl- and enoyl-reducing and thioester-hydrolysing) | NADP+ + Tetradecanoyl-(acp) <=> NADPH + H+ + trans-Tetradec-2-enoyl-(acp) | cytoplasm | - | COBRAProtein115 | -
Dodecanoyl-[acyl-carrier protein]: malonyl-CoA C-acyltransferase(decarboxylating, oxoacyl- and enoyl-reducing and thioester-hydrolysing) | NADP+ + Dodecanoyl-(acyl-carrier protein) <=> NADPH + H+ + trans-Dodec-2-enoyl-(acp) | cytoplasm | - | COBRAProtein115 | -
(3R)-3-Hydroxybutanoyl-[acyl-carrier-protein] hydro-lyase | (R)-3-Hydroxydodecanoyl-(acp) <=> H2O + trans-Dodec-2-enoyl-(acp) | cytoplasm | - | COBRAProtein455 | -
(3R)-3-Hydroxybutanoyl-[acyl-carrier-protein] hydro-lyase | (R)-3-Hydroxyhexanoyl-(acp) <=> H2O + trans-Hex-2-enoyl-(acp) | cytoplasm | - | COBRAProtein455 | -
Hexanoyl-[acyl-carrier protein]:oxoacyl- and enoyl-reducing and thioester-hydrolysing) | NADP+ + Hexanoyl-(acp) <=> NADPH + H+ + trans-Hex-2-enoyl-(acp) | cytoplasm | - | COBRAProtein115 | -
fatty-acyl-ACP hydrolase | H2O + Tetradecanoyl-(acp) => Acyl-carrier protein + Tetradecanoic acid | cytoplasm | - | COBRAProtein156 | -